EMBL GEMs Prevotella albensis DSM 11370 JCM 12258: Alternate Carbon Metabolism
Organism: Prevotella albensis DSM 11370 JCM 12258
63 reactions and 51 genes.
The model file names no subsystems; reactions are grouped by the subsystem or pathway that their identifiers have in BiGG, VMH, KEGG or MetaCyc, so a group may be only a fragment of its pathway.

- (S)-Propane-1,2-diol [extracellular space] <-> (S)-Propane-1,2-diol [cytosol]. S-Propane-1,2-diol facilitated transport, no gene assigned.
- H+ + L-Lactaldehyde + NADH <-> (S)-Propane-1,2-diol + NAD+ in the cytosol. Lacaldehyde reductase (S-propane-1,2-diol forming) (EC 1.1.1.77), encoded by WP_024989296.1.
- 5-Dehydro-D-gluconate + H+ + NADPH <-> D-Gluconate + NADP+ in the cytosol. 5-dehydro-D-gluconate reductase (EC 1.1.1.69), encoded by WP_024990536.1.
- D-Ribulose 5-phosphate <-> D-Arabinose 5-phosphate in the cytosol. Arabinose-5-phosphate isomerase (EC 5.3.1.13), encoded by WP_027452666.1.
- Methanol + NAD+ <-> Formaldehyde + H+ + NADH in the cytosol. Alcohol dehydrogenase (methanol) (EC 1.1.1.244), no gene assigned.
- Allantoate + 2 H+ + 2 H2O -> CO2 + 2 Ammonium + (-)-Ureidoglycolate in the cytosol. Allantoate amidohydrolase (EC 3.5.3.9), no gene assigned.
- D-Altronate -> 2-Dehydro-3-deoxy-D-gluconate + H2O in the cytosol. Altronate hydrolase (EC 4.2.1.7), no gene assigned.
- 2-Dehydro-3-deoxy-D-gluconate + ATP -> 2-Dehydro-3-deoxy-D-gluconate 6-phosphate + ADP + H+ in the cytosol. 2-dehydro-3-deoxygluconokinase (EC 2.7.1.45), encoded by WP_024989377.1 or WP_024990176.1.
- D Arabinose <-> D-Ribulose in the cytosol. L-fucose isomerase (EC 5.3.1.3), encoded by WP_027452241.1.
- L-Arabinose <-> L-Ribulose in the cytosol. L-arabinose isomerase (EC 5.3.1.4), encoded by WP_027452483.1.
- ATP + L-Ribulose -> ADP + H+ + L-Ribulose 5-phosphate in the cytosol. L-ribulokinase (L-ribulose) (EC 2.7.1.16), encoded by WP_036886197.1.
- L-Ribulose 5-phosphate <-> D-Xylulose 5-phosphate in the cytosol. L-ribulose-phosphate 4-epimerase (EC 5.1.3.4), encoded by WP_024989907.1.
- H2O + Cyclic diguanosine monophosphate -> H+ + 5-Phosphoguanylyl(3->5)guanosine in the cytosol. 3,5-cyclic-nucleotide phosphodiesterase, encoded by WP_024989573.1 or WP_027452422.1.
- ATP + Deoxyribose -> 2-Deoxy-D-ribose 5-phosphate + ADP + H+ in the cytosol. Deoxyribokinase (EC 2.7.1.15), encoded by WP_024989422.1.
- 2-Deoxy-D-ribose 5-phosphate -> Acetaldehyde + Glyceraldehyde 3-phosphate in the cytosol. Deoxyribose-phosphate aldolase (EC 4.1.2.4), encoded by WP_024990151.1.
- D-Tagatose 1,6-biphosphate <-> Dihydroxyacetone phosphate + Glyceraldehyde 3-phosphate in the cytosol. Tagatose-bisphosphate aldolase (EC 4.1.2.40), no gene assigned.
- Glycerol 3-phosphate + NADP+ <-> Dihydroxyacetone phosphate + H+ + NADPH in the cytosol. Glycerol-3-phosphate dehydrogenase (NADP) (EC 1.1.1.94), encoded by WP_027452282.1.
- D-tartrate -> H2O + Oxaloacetate in the cytosol. D(-)-tartrate dehydratase (EC 4.2.1.81), encoded by WP_027452723.1.
- Butanoyl-CoA + FAD + H2O + NAD+ -> Acetoacetyl-CoA + FADH2 + H+ + NADH in the cytosol. Fatty acid oxidation (Butanoyl-CoA ), no gene assigned.
- Glycerol 3-phosphate + H2O -> Glycerol + Phosphate in the cytosol. Glycerol-3-phosphatase (EC 3.1.3.21), encoded by WP_024990556.1 or WP_036889142.1.
- Beta D-Galactose -> D-Galactose in the periplasm. Aldose-1-epimerase (EC 5.1.3.3), encoded by WP_024989910.1.
- H2O + Melibiose -> D-Galactose + D-Glucose in the cytosol. A-galactosidase (melibiose) (EC 3.2.1.22), encoded by WP_027452423.1.
- ATP + D-Galactose <-> ADP + Alpha-D-Galactose 1-phosphate + H+ in the cytosol. Galactokinase (EC 2.7.1.6), encoded by WP_024989911.1.
- Galactitol 1-phosphate + NAD+ <-> H+ + NADH + D-Tagatose 6-phosphate in the cytosol. Galactitol-1-phosphate dehydrogenase (EC 1.1.1.251, 1.1.1.), no gene assigned.
- ATP + D-Tagatose 6-phosphate -> ADP + H+ + D-Tagatose 1,6-biphosphate in the cytosol. Phosphofructokinase (EC 2.7.1.56), encoded by WP_024989336.1.
- 2-Demethylmenaquinone 8 + Glycolate -> 2-Demethylmenaquinol 8 + Glyoxylate in the cytosol. Glycolate oxidase, no gene assigned.
- D-Glucuronate <-> D-Fructuronate in the cytosol. Glucuronate isomerase (D-glucuronate) (EC 5.3.1.12), encoded by WP_027452701.1.
- D-Mannonate + NAD+ <-> D-Fructuronate + H+ + NADH in the cytosol. Mannonate oxidoreductase (EC 1.1.1.57), no gene assigned.
- D-Galacturonate <-> D-Tagaturonate in the cytosol. Glucuronate isomerase (D-galacturonate) (EC 5.3.1.12), encoded by WP_027452701.1.
- D-Altronate + NAD+ <-> H+ + NADH + D-Tagaturonate in the cytosol. Tagaturonate reductase (EC 1.1.1.58), no gene assigned.
- (3S)-3-Hydroxyadipyl-CoA + NAD+ <-> H+ + NADH + 3-Oxoadipyl-CoA in the cytosol. 3-hydroxyadipyl-CoA dehydrogenase (NAD+) (EC 1.1.1.35), no gene assigned.
- H+ + Hydroxypyruvate + NADH -> (R)-Glycerate + NAD+ in the cytosol. Hydroxypyruvate reductase (NADH) (EC 1.1.1.81), encoded by WP_024990494.1 or WP_024990656.1.
- Myo-Inositol + NADP+ <-> H+ + NADPH + 2-Inosose in the cytosol. Ketoinositol reductase, encoded by WP_024989935.1.
- H2O + Lactose -> D-Galactose + D-Glucose in the cytosol. B-galactosidase (EC 3.2.1.23), encoded by WP_027452235.1 or WP_027452327.1 or WP_027452606.1.
- H2O + Lactose -> D-Galactose + D-Glucose in the periplasm. B-galactosidase (EC 3.2.1.23), encoded by WP_027452235.1.
- H2O + L-Lactaldehyde + NAD+ -> 2 H+ + L-Lactate + NADH in the cytosol. Lactaldehyde dehydrogenase (EC 1.2.1.22), no gene assigned.
- H2O + Maltoheptaose -> D-Glucose + Maltohexaose in the cytosol. Maltodextrin glucosidase (maltoheptaose) (EC 3.2.1.20), encoded by WP_027452423.1.
- H2O + Maltohexaose -> D-Glucose + Maltopentaose in the cytosol. Maltodextrin glucosidase (maltohexaose) (EC 3.2.1.20), encoded by WP_027452423.1.
- H2O + Maltopentaose -> D-Glucose + Maltotetraose in the cytosol. Maltodextrin glucosidase (maltopentaose) (EC 3.2.1.74), encoded by WP_027452423.1.
- H2O + Maltotetraose -> D-Glucose + Maltotriose in the cytosol. Maltodextrin glucosidase (maltotetraose), encoded by WP_024990540.1 or WP_027452423.1.
- H2O + Maltotriose -> D-Glucose + Maltose in the cytosol. Maltodextrin glucosidase (maltotriose) (EC 3.2.1.20), encoded by WP_024990540.1 or WP_027452423.1.
- D-Mannonate -> 2-Dehydro-3-deoxy-D-gluconate + H2O in the cytosol. D-mannonate hydrolyase (EC 4.2.1.8), encoded by WP_024990318.1.
- 2-Oxobutanoate + CoA -> Formate + Propanoyl-CoA in the cytosol. 2-Oxobutanoate formate lyase (EC 2.3.1.54), encoded by WP_024989570.1 or (WP_024989570.1 and WP_024989571.1).
- 2-Oxobutanoate + CoA + Ferredoxin (oxidized form 4:2) <-> CO2 + H+ + Propanoyl-CoA + Ferredoxin (reduced form 4:2) in the cytosol. Pyruvate synthase, encoded by WP_024990314.1 and WP_024990315.1 and WP_024990316.1 and WP_024990317.1.
- 3-Methyl-2-oxobutanoate + CoA + Ferredoxin (oxidized form 4:2) <-> CO2 + H+ + Isobutyryl-CoA + Ferredoxin (reduced form 4:2) in the cytosol. 3-methyl-2-oxobutanoate dehydrogenase (ferredoxin), encoded by WP_024990314.1 and WP_024990315.1 and WP_024990316.1 and WP_024990317.1.
- (S)-3-Methyl-2-oxopentanoate + CoA + Ferredoxin (oxidized form 4:2) <-> CO2 + H+ + 2-Methylbutanoyl-CoA + Ferredoxin (reduced form 4:2) in the cytosol. 3-methyl-2-oxopentanoate dehydrogenase (ferredoxin), encoded by WP_024990314.1 and WP_024990315.1 and WP_024990316.1 and WP_024990317.1.
- Propanoyl-CoA + Succinate -> Propionate (n-C3:0) + Succinyl-CoA in the cytosol. Propanoyl-CoA: succinate CoA-transferase (EC 2.8.3.1), encoded by WP_024990119.1.
- ADP + Propanoyl phosphate <-> ATP + Propionate (n-C3:0) in the cytosol. Propionate kinase (EC 2.7.2.15), encoded by WP_024989842.1.
- Phosphate + Propanoyl-CoA -> CoA + Propanoyl phosphate in the cytosol. Phosphate acetyltransferase (EC 2.3.1.8), encoded by WP_024989841.1.
- D-Glucose 1-phosphate <-> D-Glucose 6-phosphate in the cytosol. Phosphoglucomutase (EC 5.4.2.5), encoded by WP_024989805.1 or WP_027452283.1.
- D-Mannose 1-phosphate <-> D-Mannose 6-phosphate in the cytosol. Phosphomannomutase (EC 5.4.2.8), encoded by WP_024989530.1 or WP_024990596.1.
- D-Mannose 6-phosphate <-> D-Fructose 6-phosphate in the cytosol. Mannose-6-phosphate isomerase (EC 5.3.1.8), encoded by WP_024990006.1 or WP_024990102.1.
- D-Fructose 6-phosphate + H2O -> D-Fructose + Phosphate in the cytosol. D-fructose 6-phosphate phosphatase, encoded by WP_024990556.1 or WP_036889142.1.
- ATP + D-Fructose -> ADP + D-Fructose 6-phosphate + H+ in the cytosol. Hexokinase (D-fructose:ATP) (EC 2.7.1.4), encoded by WP_024990176.1 or WP_024990206.1.
- H2O + D-Mannose 6-phosphate -> D-Mannose + Phosphate in the cytosol. Mannose 6-phosphate phosphatase, encoded by WP_024990556.1 or WP_036889142.1.
- ATP + D-Mannose -> ADP + H+ + D-Mannose 6-phosphate in the cytosol. Hexokinase (D-mannose:ATP) (EC 2.7.1.7), no gene assigned.
- UDPglucose <-> UDPgalactose in the cytosol. UDPglucose 4-epimerase (EC 5.1.3.2), encoded by WP_024989520.1 or WP_024989610.1 or WP_024990009.1 or WP_027452653.1.
- D-Xylose <-> D-Xylulose in the cytosol. Xylose isomerase (EC 5.3.1.5), no gene assigned.
- ATP + D-Xylulose -> ADP + H+ + D-Xylulose 5-phosphate in the cytosol. Xylulokinase (EC 2.7.1.17), encoded by WP_024990101.1.
- ATP + L-Xylulose -> ADP + H+ + L-Xylulose 5-phosphate in the cytosol. L-xylulokinase (EC 2.7.1.53), no gene assigned.
- L-Xylulose 5-phosphate -> L-Ribulose 5-phosphate in the cytosol. L-xylulose 5-phosphate 3-epimerase (EC 5.1.3.22), encoded by WP_024989907.1.
- H2O + Alpha-D-Ribose 5-phosphate -> Phosphate + D-Ribose in the cytosol. Ribose 5-phosphate phosphatase, encoded by WP_024990556.1 or WP_036889142.1.
- ATP + D-Ribose -> ADP + H+ + Alpha-D-Ribose 5-phosphate in the cytosol. Ribokinase (EC 2.7.1.15), encoded by WP_024989422.1.